One subsystem of AGORA2 Sarcina nov ERR1022468, a genome-scale metabolic model of Sarcina nov ERR1022468, version 2.01: 4 reactions and 2 genes.

- 4-Aminobutanal + H2O + NAD+ -> 4-Aminobutanoate + 2 H+ + NADH in the cytosol. Aminobutyraldehyde Dehydrogenase (EC 1.2.1.-, 1.2.1.19, 1.2.1.3), encoded by ERR1022468.contigs.RAST.CDS.1000.
- 4-Aminobutanal + H2O + NADP+ <-> 4-Aminobutanoate + 2 H+ + NADPH in the cytosol. 4-Aminobutyraldehyde:nad[c]+ oxidoreductase (EC 1.2.1.3), encoded by ERR1022468.contigs.RAST.CDS.1000.
- L-aspartate + H+ -> beta-alanine + CO2 in the cytosol. Aspartate 1-Decarboxylase (EC 4.1.1.11, 4.1.1.15), encoded by ERR1022468.contigs.RAST.CDS.2068.
- beta-Aminopropion aldehyde + H2O + NAD+ -> beta-alanine + 2 H+ + NADH in the cytosol. Beta-Aminopropion Aldehyde:NAD+ Oxidoreductase, encoded by ERR1022468.contigs.RAST.CDS.1000.

Genes: ERR1022468.contigs.RAST.CDS.1000, ERR1022468.contigs.RAST.CDS.2068

Subsystem: Beta-alanine metabolism